One subsystem of Path2Models BMID000000142537, a genome-scale metabolic model of Escherichia coli (strain 'clone D i2'): 3 reactions and 3 genes.
The model assigns no subsystems; reactions are grouped by the KEGG pathway of their KEGG reaction, so a group may be only a fragment of its pathway. Arrows are two-way because the pipeline did not curate directions.

1. L-Valine:2-oxoglutarate aminotransferase, EC 2.6.1.42, 2.6.1.6
   3-methyl-2-oxobutanoate + L-glutamate <=> L-valine zwitterion + 2-oxoglutarate  (intracellular)
   Genes: i02_4283 or i02_2630 or i02_4060

2. L-Isoleucine:2-oxoglutarate aminotransferase, EC 2.6.1.42, 2.6.1.67
   2-oxoglutarate + L-isoleucine zwitterion <=> (S)-3-methyl-2-oxovalerate + L-glutamate  (intracellular)
   Genes: i02_4283

3. L-Leucine:2-oxoglutarate aminotransferase, EC 2.6.1.42, 2.6.1.6, 2.6.1.67
   4-methyl-2-oxopentanoate + L-glutamate <=> L-leucine zwitterion + 2-oxoglutarate  (intracellular)
   Genes: i02_4283

Subsystem: Glucosinolate biosynthesis